SGB_006 (petemeng/metagenomics-best-practices): chitin degradation III (Serratia)
Organism: an organism or community that the file does not name
8 reactions and 2 genes.

1. chitobiose N-acetylglucosaminohydrolase, EC 3.2.1.52
   H2O + Chitobiose -> 2 N-Acetyl-D-glucosamine  (cytosol)
   Genes: SGB_006__k141_11416_3 or SGB_006__k141_8422_3
   KEGG R00022, R06141; MetaNetX MNXR95628

2. beta-D-Galactosyl-1,4-beta-D-glucosylceramide N-acetylhexosaminohydrolase, EC 3.2.1.52
   H2O + GA2 -> LacCer + N-Acetyl-D-chondrosamine  (cytosol)
   Genes: SGB_006__k141_11416_3 or SGB_006__k141_8422_3
   KEGG R03492, R06001; MetaNetX MNXR108207

3. Trihexosylceramide N-acetylhexosaminohydrolase, EC 3.2.1.52
   H2O + Globoside -> N-Acetyl-D-chondrosamine + Trihexosylceramide  (cytosol)
   Genes: SGB_006__k141_11416_3 or SGB_006__k141_8422_3
   KEGG R04184, R05963; MetaNetX MNXR108717

4. N-Acetyl-D-galactosaminyl-(N-acetylneuraminyl)-D-galactosyl-D- glucosylceramide N-acetylhexosaminohydrolase, EC 3.2.1.52
   H2O + GM2 -> N-Acetyl-D-chondrosamine + GM3  (cytosol)
   Genes: SGB_006__k141_11416_3 or SGB_006__k141_8422_3
   KEGG R04586, R06004; MetaNetX MNXR108983

5. chitobiose N-acetylglucosaminohydrolase, EC 3.2.1.52
   H2O + Chitobiose -> 2 N-Acetyl-beta-D-glucosamine  (cytosol)
   Genes: SGB_006__k141_11416_3 or SGB_006__k141_8422_3

6. beta-D-Galactosyl-1,4-beta-D-glucosylceramide N-acetylhexosaminohydrolase, EC 3.2.1.52
   H2O + GA2 -> LacCer + N-Acetyl-beta-D-galactosamine  (cytosol)
   Genes: SGB_006__k141_11416_3 or SGB_006__k141_8422_3

7. Trihexosylceramide N-acetylhexosaminohydrolase, EC 3.2.1.52
   H2O + Globoside -> Trihexosylceramide + N-Acetyl-beta-D-galactosamine  (cytosol)
   Genes: SGB_006__k141_11416_3 or SGB_006__k141_8422_3

8. N-Acetyl-D-galactosaminyl-(N-acetylneuraminyl)-D-galactosyl-D- glucosylceramide N-acetylhexosaminohydrolase, EC 3.2.1.52
   H2O + GM2 -> GM3 + N-Acetyl-beta-D-galactosamine  (cytosol)
   Genes: SGB_006__k141_11416_3 or SGB_006__k141_8422_3